One subsystem of EMBL GEMs Propionibacterium freudenreichii subsp freudenreichii DSM 20271, a genome-scale metabolic model of Propionibacterium freudenreichii subsp freudenreichii DSM 20271: 9 reactions and 9 genes.
The model file names no subsystems; reactions are grouped by the subsystem or pathway that their identifiers have in BiGG, VMH, KEGG or MetaCyc, so a group may be only a fragment of its pathway.

- Coenzyme A + S Succinyldihydrolipoamide => Succinyl-CoA + Dihydrolipoamide in the cytosol. Oxoglutarate dehydrogenase (dihydrolipoamide S-succinyltransferase) (EC 2.3.1.61), encoded by WP_013161459.1.
- Fumarate + H2O <=> L-Malate in the cytosol. Fumarase (EC 4.2.1.2), encoded by WP_013161495.1.
- L-Malate + Nicotinamide adenine dinucleotide <=> H+ + Nicotinamide adenine dinucleotide - reduced + Oxaloacetate in the cytosol. Malate dehydrogenase (EC 1.1.1.37), encoded by WP_013160299.1 or WP_013160603.1 or WP_044636110.1.
- Acetyl-CoA + H2O + Oxaloacetate => Citrate + Coenzyme A + H+ in the cytosol. Citrate synthase (EC 2.3.3.3), encoded by WP_013162218.1.
- Citrate <=> Isocitrate in the cytosol. Aconitase (EC 4.2.1.3), encoded by WP_013161149.1.
- Cis-Aconitate + H2O <=> Isocitrate in the cytosol. Aconitase (half-reaction B, Isocitrate hydro-lyase) (EC 4.2.1.3), encoded by WP_013161149.1.
- Isocitrate + Nicotinamide adenine dinucleotide phosphate <=> 2-Oxoglutarate + CO2 + Nicotinamide adenine dinucleotide phosphate - reduced in the cytosol. Isocitrate dehydrogenase (NADP) (EC 1.1.1.42), encoded by WP_013160604.1.
- 2-Oxoglutarate + H+ => CO2 + Succinic semialdehyde in the cytosol. 2 oxoglutarate decarboxylase (EC 4.1.1.71), encoded by WP_013160929.1.
- Citrate <=> Cis-Aconitate + H2O in the cytosol. Aconitase (half-reaction A, Citrate hydro-lyase) (EC 4.2.1.3), encoded by WP_013161149.1.

Genes: WP_013161149.1, WP_013161459.1, WP_013162218.1, WP_013161495.1, WP_013160604.1, WP_013160299.1, WP_013160603.1, WP_044636110.1, WP_013160929.1

Subsystem: Citric Acid Cycle